176279.9 (emmamglass/Bacterial_Pathogens_GENRE_Database): genome-scale metabolic model of Staphylococcus epidermidis RP62A
File 176279.9.sbml in the GitHub repository emmamglass/Bacterial_Pathogens_GENRE_Database.

The model has 1217 reactions, 1269 metabolites and 954 genes. Metabolites by compartment: cytosol 1231, extracellular 38.
The model file names no subsystems; reactions are grouped by the subsystem or pathway that their identifiers have in BiGG, VMH, KEGG or MetaCyc, so a group may be only a fragment of its pathway.

Subsystems (reactions, genes):
- Reactions with no subsystem: 131, 163
- Purine metabolism: 90, 113
- Pyrimidine metabolism: 75, 81
- Fatty acid biosynthesis: 42, 17
- Exchange and demand reactions: 39, 0
- Arginine and proline metabolism: 35, 42
- Transport: 34, 0
- Porphyrin and chlorophyll metabolism: 29, 36
- Glycolysis / Gluconeogenesis: 29, 53
- Cysteine and methionine metabolism: 27, 30
- Glycine, serine and threonine metabolism: 27, 32
- Pentose phosphate pathway: 21, 29
- Aminoacyl-tRNA biosynthesis: 21, 30
- Metabolism of xenobiotics by cytochrome P450: 20, 9
- Ubiquinone and other terpenoid-quinone biosynthesis: 19, 17
- Phenylalanine, tyrosine and tryptophan biosynthesis: 19, 23
- Folate biosynthesis: 19, 16
- Alanine, aspartate and glutamate metabolism: 17, 21
- Glycerophospholipid metabolism: 17, 18
- Pyruvate metabolism: 16, 26
- Amino sugar and nucleotide sugar metabolism: 16, 17
- Valine, leucine and isoleucine biosynthesis: 16, 9
- Nicotinate and nicotinamide metabolism: 15, 17
- Phenylalanine metabolism: 14, 20
- Citrate cycle (TCA cycle): 14, 18
- Pantothenate and CoA biosynthesis: 14, 16
- Valine, leucine and isoleucine degradation: 14, 10
- Peptidoglycan biosynthesis: 13, 20
- Starch and sucrose metabolism: 13, 17
- Galactose metabolism: 13, 14
- One carbon pool by folate: 13, 11
- Glycerolipid metabolism: 12, 23
- Terpenoid backbone biosynthesis: 12, 9
- Histidine metabolism: 12, 14
- Riboflavin metabolism: 11, 16
- Thiamine metabolism: 11, 13
- Tryptophan metabolism: 11, 14
- Lysine biosynthesis: 11, 15
- Drug metabolism - other enzymes: 10, 11
- Selenocompound metabolism: 9, 28
- Limonene and pinene degradation: 9, 9
- Methane metabolism: 9, 11
- Glyoxylate and dicarboxylate metabolism: 8, 18
- Fructose and mannose metabolism: 8, 12
- Vitamin B6 metabolism: 8, 9
- Pentose and glucuronate interconversions: 8, 10
- Glutathione metabolism: 8, 7
- Fatty acid elongation: 8, 3
- Biotin metabolism: 7, 8
- Aminobenzoate degradation: 6, 8
- Butanoate metabolism: 6, 6
- Nitrogen metabolism: 6, 15
- Glucosinolate biosynthesis: 6, 1
- Propanoate metabolism: 6, 5
- Sulfur metabolism: 5, 9
- Fatty Acid Degradation: 5, 16
- beta-Alanine metabolism: 5, 8
- Benzoate degradation: 5, 6
- Chloroalkane and chloroalkene degradation: 4, 13
- Drug metabolism - cytochrome P450: 4, 9
- D-Alanine metabolism: 4, 7
- Nitrotoluene degradation: 4, 3
- Primary bile acid biosynthesis: 4, 1
- Ascorbate and aldarate metabolism: 3, 7
- Naphthalene degradation: 3, 9
- D-Glutamine and D-glutamate metabolism: 3, 4
- Inositol phosphate metabolism: 3, 2
- Streptomycin biosynthesis: 3, 6
- Xylene degradation: 3, 3
- D-Arginine and D-ornithine metabolism: 3, 2
- Lysine degradation: 3, 3
- Cyanoamino acid metabolism: 3, 2
- Biosynthesis of type II polyketide products: 3, 1
- Taurine and hypotaurine metabolism: 3, 3
- Caprolactam degradation: 2, 6
- Tyrosine metabolism: 2, 9
- Lipopolysaccharide biosynthesis: 2, 2
- Styrene degradation: 2, 4
- molybdenum cofactor biosynthesis: 2, 5
- Penicillin and cephalosporin biosynthesis: 2, 6
- Carbon fixation in photosynthetic organisms: 2, 3
- Chlorocyclohexane and chlorobenzene degradation: 2, 4
- Arachidonic acid metabolism: 2, 2
- Phenylpropanoid biosynthesis: 2, 2
- Ether lipid metabolism: 2, 2
- Lipoic acid metabolism: 2, 2
- peptidoglycan biosynthesis II (staphylococci): 2, 0
- yersiniabactin biosynthesis: 2, 0
- Zeatin biosynthesis: 1, 1
- Retinol metabolism: 1, 7
- superpathway of seleno-compound metabolism: 1, 3
- cyanate degradation: 1, 2
- pyruvate fermentation to acetate and lactate I: 1, 9
- citrate lyase activation: 1, 1
- Caffeine metabolism: 1, 1
- Phosphonate and phosphinate metabolism: 1, 1
- Insect hormone biosynthesis: 1, 4
- Biosynthesis of unsaturated fatty acids: 1, 6
- Synthesis and degradation of ketone bodies: 1, 2
- superpathway of cytosolic glycolysis (plants), pyruvate dehydrogenase and TCA cycle: 1, 5
- Polyketide sugar unit biosynthesis: 1, 1
- base-degraded thiamine salvage: 1, 1
- ribose phosphorylation: 1, 1
- Butirosin and neomycin biosynthesis: 1, 2
- unsaturated, even numbered fatty acid beta-oxidation: 1, 1
- enterobacterial common antigen biosynthesis: 1, 1
- glycerol degradation V: 1, 6
- N-Glycan biosynthesis: 1, 1
- Sphingolipid metabolism: 1, 1
- Steroid hormone biosynthesis: 1, 1
- C5-Branched dibasic acid metabolism: 1, 2
- beta-alanine biosynthesis II: 1, 1
- Biosynthesis of ansamycins: 1, 1
- pyridoxal 5'-phosphate biosynthesis II: 1, 0
- lovastatin biosynthesis: 1, 0
- L-lysine biosynthesis I: 1, 0
- superpathway of phospholipid biosynthesis I (bacteria): 1, 0
- poly(ribitol phosphate) wall teichoic acid biosynthesis I (B. subtilis): 1, 0
- Steroid biosynthesis: 1, 0
- oleate biosynthesis III (cyanobacteria): 1, 0

Biomass reaction Biomass Reaction: 0.4 Protein biosynthesis + 0.15 RNA transcription + 0.05 DNA replication + 0.05 Lipid + 0.2 Cell Wall polymer + 0.2 Cofactor Pool + 20 H2O + 20 ATP => Biomass + 20 ADP + 20 Phosphate